A KEGG organism pathway
Organism: Aggregatibacter aphrophilus NJ8700 (Prokaryotes > Bacteria > other Gammaproteobacteria > Aggregatibacter)
Derived from the reference map by orthology, which does not show that the pathway is active here.

Reactions
  Hexadecanoic acid <=> Palmitoyl-CoA. ATP + Hexadecanoic acid + CoA <=> AMP + Palmitoyl-CoA + Diphosphate (R01280, EC 6.2.1.3). Catalysed by long-chain-fatty-acid---CoA ligase: NT05HA_1058, NT05HA_0066.
  Acyl-carrier protein + Long-chain fatty acid <=> Long-chain acyl-[acyl-carrier protein]. ATP + Long-chain fatty acid + Acyl-carrier protein <=> AMP + Diphosphate + Long-chain acyl-[acyl-carrier protein] (R01406, EC 6.2.1.20). Catalysed by acyl-[acyl-carrier-protein]-phospholipid O-acyltransferase / long-chain-fatty-acid--[acyl-carrier-protein] ligase: NT05HA_0762.
  Primary alcohol <=> Aldehyde. Primary alcohol + NAD+ <=> Aldehyde + NADH + H+ (R00623, EC 1.1.1.1). Catalysed by acetaldehyde dehydrogenase / alcohol dehydrogenase: NT05HA_1312.

Name of this pathway: Fatty acid degradation - Aggregatibacter aphrophilus NJ8700
KEGG pathway aap00071
Class: Metabolism > Lipid metabolism

Modules complete in this genome
  beta-Oxidation, acyl-CoA synthesis (M00086)
